One subsystem of Model Exported from COBRA Toolbox (emilpaulitz/PCM), a genome-scale metabolic model of an organism or community that the file does not name: 6 reactions and 4 genes.

reaction | equation | compartment | EC | gene rule | PMID
ATP:L-aspartate 4-phosphotransferase | Adenosine 5-triphosphate + Aspartate + 69.2518 prot_G00220 => Adenosine 5-diphosphate + Aspartyl-4-phosphate | chloroplast | 2.7.2.4 | ATBur_0_1G37760 | -
L-Aspartate-4-semialdehyde:NADP+ oxidoreductase (phosphorylating) (reversible) | NADPH + H+, proton + Aspartyl-4-phosphate + 0.44804 prot_standard => NADP+ + Orthophosphate + Aspartate 4-semialdehyde | chloroplast | 1.2.1.11 | - | -
L-Aspartate-4-semialdehyde:NADP+ oxidoreductase (phosphorylating) | NADP+ + Orthophosphate + Aspartate 4-semialdehyde + 0.44804 prot_standard => NADPH + H+, proton + Aspartyl-4-phosphate | chloroplast | 1.2.1.11 | - | -
ATP:L-aspartate 4-phosphotransferase | Adenosine 5-triphosphate + Aspartate + 42.631 prot_G00770 => Adenosine 5-diphosphate + Aspartyl-4-phosphate | chloroplast | 2.7.2.4 | ATBur_0_3G11090 | -
ATP:L-aspartate 4-phosphotransferase | Adenosine 5-triphosphate + Aspartate + 69.8065 prot_G01086 => Adenosine 5-diphosphate + Aspartyl-4-phosphate | chloroplast | 2.7.2.4 | ATBur_0_4G27040 | -
ATP:L-aspartate 4-phosphotransferase | Adenosine 5-triphosphate + Aspartate + 43.3834 prot_G01472 => Adenosine 5-diphosphate + Aspartyl-4-phosphate | chloroplast | 2.7.2.4 | ATBur_0_5G21210 | -

Genes: ATBur_0_1G37760, ATBur_0_3G11090, ATBur_0_4G27040, ATBur_0_5G21210

Subsystem: MetaCyc:L-homoserine biosynthesis